# Lipoic acid metabolism - Moraxella sp. K23
KEGG pathway morx00785
Organism: Moraxella sp. K23 (Prokaryotes > Bacteria > other Gammaproteobacteria > Moraxella)
Derived from the reference map by orthology, which does not show that the pathway is active here.
Only part of this genome's gene assignments is listed here.
Class: Metabolism > Metabolism of cofactors and vitamins

Lipoic acid biosynthesis, plants and bacteria, octanoyl-ACP => dihydrolipoyl-E2/H (module M00881, complete in this genome)
1) Octanoyl-[acp] => [Lipoyl-carrier protein E2]-N6-octanoyl-L-lysine. Octanoyl-[acp] + Lipoyl-carrier protein E2 <=> [Lipoyl-carrier protein E2]-N6-octanoyl-L-lysine + Acyl-carrier protein (R12427, EC 2.3.1.181). Catalysed by lipoyl(octanoyl) transferase: lipB (MOXK23_10230).
2) [Lipoyl-carrier protein E2]-N6-octanoyl-L-lysine => Enzyme N6-(dihydrolipoyl)lysine. [Lipoyl-carrier protein E2]-N6-octanoyl-L-lysine + [Fe-S] cluster scaffold protein carrying a [4Fe-4S]2+ cluster + 2 S-Adenosyl-L-methionine + 2 Reduced [2Fe-2S] ferredoxin + 8 H+ <=> Enzyme N6-(dihydrolipoyl)lysine + [Fe-S] cluster scaffold protein + 2 Hydrogen sulfide + 4 Fe2+ + 2 L-Methionine + 2 5'-Deoxyadenosine + 2 Oxidized [2Fe-2S] ferredoxin (R12423, EC 2.8.1.8). Catalysed by lipoyl synthase: lipA_2 (MOXK23_08090).
3) From the substrate of step 1: Octanoyl-[acp] => [Glycine cleavage system H]-N6-octanoyl-L-lysine. Octanoyl-[acp] + Glycine cleavage system H <=> [Glycine cleavage system H]-N6-octanoyl-L-lysine + Acyl-carrier protein (R12428, EC 2.3.1.181). Catalysed by lipoyl(octanoyl) transferase: lipB.
4) [Glycine cleavage system H]-N6-octanoyl-L-lysine => Dihydrolipoylprotein. [Glycine cleavage system H]-N6-octanoyl-L-lysine + [Fe-S] cluster scaffold protein carrying a [4Fe-4S]2+ cluster + 2 S-Adenosyl-L-methionine + 2 Reduced [2Fe-2S] ferredoxin + 8 H+ <=> Dihydrolipoylprotein + [Fe-S] cluster scaffold protein + 2 Hydrogen sulfide + 4 Fe2+ + 2 L-Methionine + 2 5'-Deoxyadenosine + 2 Oxidized [2Fe-2S] ferredoxin (R12424, EC 2.8.1.8). Catalysed by lipoyl synthase: lipA_2.

Glycine cleavage system (module M00621, complete in this genome)
1) Glycine + Lipoylprotein <=> [Protein]-S8-aminomethyldihydrolipoyllysine + CO2 (R03425, EC 1.4.4.2). Catalysed by glycine cleavage system P protein (glycine dehydrogenase): gcvP (MOXK23_06070).
2) [Protein]-S8-aminomethyldihydrolipoyllysine + Tetrahydrofolate <=> Dihydrolipoylprotein + 5,10-Methylenetetrahydrofolate + Ammonia (R04125, EC 2.1.2.10). Catalysed by glycine cleavage system T protein (aminomethyltransferase): gcvT (MOXK23_06110).
3) Dihydrolipoylprotein <=> Lipoylprotein. Dihydrolipoylprotein + NAD+ <=> Lipoylprotein + NADH + H+ (R03815, EC 1.8.1.4). Catalysed by dihydrolipoyl dehydrogenase: lpdA (MOXK23_18290).
4) From the substrate of step 2: Glycine + Tetrahydrofolate => Ammonia + 5,10-Methylenetetrahydrofolate. Glycine + Tetrahydrofolate + NAD+ <=> 5,10-Methylenetetrahydrofolate + Ammonia + CO2 + NADH + H+ (R01221, EC 1.4.1.27). Catalysed by glycine cleavage system P protein (glycine dehydrogenase): gcvP; dihydrolipoyl dehydrogenase: lpdA; glycine cleavage system T protein (aminomethyltransferase): gcvT; glycine cleavage system H protein: gcvH (MOXK23_06090).

Further reactions
- Pyruvate + Thiamin diphosphate => 2-(alpha-Hydroxyethyl)thiamine diphosphate. Pyruvate + Thiamin diphosphate <=> 2-(alpha-Hydroxyethyl)thiamine diphosphate + CO2 (R00014, EC 1.2.4.1). Catalysed by pyruvate dehydrogenase E1 component: aceE (MOXK23_09550).
- 2-(alpha-Hydroxyethyl)thiamine diphosphate + Enzyme N6-(lipoyl)lysine <=> [Dihydrolipoyllysine-residue acetyltransferase] S-acetyldihydrolipoyllysine + Thiamin diphosphate (R03270, EC 1.2.4.1). Catalysed by pyruvate dehydrogenase E1 component: aceE.
- Enzyme N6-(dihydrolipoyl)lysine <=> Enzyme N6-(lipoyl)lysine. Enzyme N6-(dihydrolipoyl)lysine + NAD+ <=> Enzyme N6-(lipoyl)lysine + NADH + H+ (R07618, EC 1.8.1.4). Catalysed by dihydrolipoyl dehydrogenase: lpdA.
- [Dihydrolipoyllysine-residue succinyltransferase] S-glutaryldihydrolipoyllysine => Enzyme N6-(dihydrolipoyl)lysine + Glutaryl-CoA. Glutaryl-CoA + Enzyme N6-(dihydrolipoyl)lysine <=> CoA + [Dihydrolipoyllysine-residue succinyltransferase] S-glutaryldihydrolipoyllysine (R02571, EC 2.3.1.61). Catalysed by 2-oxoglutarate dehydrogenase E2 component (dihydrolipoamide succinyltransferase): odhB (MOXK23_18300).
- [Dihydrolipoyllysine-residue succinyltransferase] S-succinyldihydrolipoyllysine => Succinyl-CoA + Enzyme N6-(dihydrolipoyl)lysine. Succinyl-CoA + Enzyme N6-(dihydrolipoyl)lysine <=> CoA + [Dihydrolipoyllysine-residue succinyltransferase] S-succinyldihydrolipoyllysine (R02570, EC 2.3.1.61). Catalysed by 2-oxoglutarate dehydrogenase E2 component (dihydrolipoamide succinyltransferase): odhB.

Modules complete in this genome
- Glycine cleavage system (M00621)
- Lipoic acid biosynthesis, plants and bacteria, octanoyl-ACP => dihydrolipoyl-E2/H (M00881)
